trehalose degradation II (cytosolic) in an organism or community that the file does not name
Subsystem of GCA_014131695.1 (dienerlab/2026_strain_course), a genome-scale metabolic model of an organism or community that the file does not name. It holds 37 reactions.

- D-Glucose + ATP → H+ + ADP + D-glucose-6-phosphate in the cytosol. ATP:D-glucose 6-phosphotransferase (EC 2.7.1.1, 2.7.1.2), no gene assigned.
- D-Glucose + ITP → H+ + D-glucose-6-phosphate + IDP in the cytosol. ITP:D-glucose 6-phosphotransferase (EC 2.7.1.1, 2.7.1.2), no gene assigned.
- ATP + D-Fructose → H+ + ADP + D-fructose-6-phosphate in the cytosol. ATP:D-fructose 6-phosphotransferase (EC 2.7.1.4), no gene assigned.
- ITP + D-Fructose → H+ + IDP + D-fructose-6-phosphate in the cytosol. ITP:D-fructose 6-phosphotransferase (EC 2.7.1.1, 2.7.1.2), no gene assigned.
- D-Glucose + dATP → H+ + D-glucose-6-phosphate + dADP in the cytosol. dATP:D-glucose 6-phosphotransferase (EC 2.7.1.1, 2.7.1.2), no gene assigned.
- D-Fructose + dATP → H+ + D-fructose-6-phosphate + dADP in the cytosol. dATP:D-fructose 6-phosphotransferase (EC 2.7.1.1, 2.7.1.2), no gene assigned.
- ATP + D-Mannose → H+ + ADP + D-mannose-6-phosphate in the cytosol. ATP:D-mannose 6-phosphotransferase (EC 2.7.1.1, 2.7.1.2), no gene assigned.
- ITP + D-Mannose → H+ + IDP + D-mannose-6-phosphate in the cytosol. ITP:D-mannose 6-phosphotransferase (EC 2.7.1.1, 2.7.1.2), no gene assigned.
- dATP + D-Mannose → H+ + D-mannose-6-phosphate + dADP in the cytosol. dATP:D-mannose 6-phosphotransferase (EC 2.7.1.1, 2.7.1.2), no gene assigned.
- beta-D-Glucose + ATP → H+ + ADP + beta-D-Glucose 6-phosphate in the cytosol. ATP:beta-D-glucose 6-phosphotransferase (EC 2.7.1.1, 2.7.1.2), no gene assigned.
- ATP + GLUM → H+ + ADP + D-Glucosamine phosphate in the cytosol. ATP:D-glucosamine 6-phosphotransferase (EC 2.7.1.1, 2.7.1.2), no gene assigned.
- ITP + GLUM → H+ + IDP + D-Glucosamine phosphate in the cytosol. ITP:D-glucosamine 6-phosphotransferase (EC 2.7.1.1, 2.7.1.2), no gene assigned.
- dATP + GLUM → H+ + D-Glucosamine phosphate + dADP in the cytosol. dATP:D-glucosamine 6-phosphotransferase (EC 2.7.1.1, 2.7.1.2), no gene assigned.
- ATP + D-Hexose → ADP + D-Hexose 6-phosphate in the cytosol. ATP:D-hexose 6-phosphotransferase (EC 2.7.1.1, 2.7.1.2), no gene assigned.
- ITP + D-Hexose → IDP + D-Hexose 6-phosphate in the cytosol. ITP:D-hexose 6-phosphotransferase (EC 2.7.1.1, 2.7.1.2), no gene assigned.
- dATP + D-Hexose → dADP + D-Hexose 6-phosphate in the cytosol. dATP:D-hexose 6-phosphotransferase (EC 2.7.1.1, 2.7.1.2), no gene assigned.
- ATP + Sorbitol → H+ + ADP + Sorbitol 6-phosphate in the cytosol. ATP:D-hexose 6-phosphotransferase (EC 2.7.1.1, 2.7.1.2), no gene assigned.
- ITP + Sorbitol → H+ + IDP + Sorbitol 6-phosphate in the cytosol. ITP:D-hexose 6-phosphotransferase (EC 2.7.1.1, 2.7.1.2), no gene assigned.
- dATP + Sorbitol → H+ + dADP + Sorbitol 6-phosphate in the cytosol. dATP:D-hexose 6-phosphotransferase (EC 2.7.1.1, 2.7.1.2), no gene assigned.
- ITP + ALPHA-D-GLUCOSE → H+ + IDP + 6-O-phosphonato-alpha-D-glucopyranose in the cytosol. ITP:D-glucose 6-phosphotransferase (EC 2.7.1.1, 2.7.1.2), no gene assigned.
- beta-D-Glucose + ITP → H+ + IDP + beta-D-Glucose 6-phosphate in the cytosol. ITP:D-glucose 6-phosphotransferase (EC 2.7.1.1, 2.7.1.2), no gene assigned.
- ATP + D-Fructose → H+ + ADP + 6-O-phosphonato-beta-D-fructofuranose in the cytosol. ATP:D-fructose 6-phosphotransferase (EC 2.7.1.4), no gene assigned.
- ITP + D-Fructose → H+ + IDP + 6-O-phosphonato-beta-D-fructofuranose in the cytosol. ITP:D-fructose 6-phosphotransferase (EC 2.7.1.1, 2.7.1.2), no gene assigned.
- dATP + ALPHA-D-GLUCOSE → H+ + dADP + 6-O-phosphonato-alpha-D-glucopyranose in the cytosol. dATP:D-glucose 6-phosphotransferase (EC 2.7.1.1, 2.7.1.2), no gene assigned.
- beta-D-Glucose + dATP → H+ + dADP + beta-D-Glucose 6-phosphate in the cytosol. dATP:D-glucose 6-phosphotransferase (EC 2.7.1.1, 2.7.1.2), no gene assigned.
- D-Fructose + dATP → H+ + dADP + 6-O-phosphonato-beta-D-fructofuranose in the cytosol. dATP:D-fructose 6-phosphotransferase (EC 2.7.1.1, 2.7.1.2), no gene assigned.
- ATP + ALPHA-D-MANNOSE → H+ + ADP + D-mannose-6-phosphate in the cytosol. ATP:D-mannose 6-phosphotransferase (EC 2.7.1.1, 2.7.1.2), no gene assigned.
- ATP + beta-D-Mannose → H+ + ADP + D-mannose-6-phosphate in the cytosol. ATP:D-mannose 6-phosphotransferase (EC 2.7.1.1, 2.7.1.2), no gene assigned.
- ITP + ALPHA-D-MANNOSE → H+ + IDP + D-mannose-6-phosphate in the cytosol. ITP:D-mannose 6-phosphotransferase (EC 2.7.1.1, 2.7.1.2), no gene assigned.
- ITP + beta-D-Mannose → H+ + IDP + D-mannose-6-phosphate in the cytosol. ITP:D-mannose 6-phosphotransferase (EC 2.7.1.1, 2.7.1.2), no gene assigned.
- dATP + ALPHA-D-MANNOSE → H+ + D-mannose-6-phosphate + dADP in the cytosol. dATP:D-mannose 6-phosphotransferase (EC 2.7.1.1, 2.7.1.2), no gene assigned.
- dATP + beta-D-Mannose → H+ + D-mannose-6-phosphate + dADP in the cytosol. dATP:D-mannose 6-phosphotransferase (EC 2.7.1.1, 2.7.1.2), no gene assigned.
- ATP + ALPHA-D-GLUCOSE → H+ + ADP + 6-O-phosphonato-alpha-D-glucopyranose in the cytosol. ATP:alpha-D-glucose 6-phosphotransferase (EC 2.7.1.1, 2.7.1.2), no gene assigned.
- ATP + beta-D-Glucosamine → H+ + ADP + D-Glucosamine phosphate in the cytosol. ATP:D-glucosamine 6-phosphotransferase (EC 2.7.1.1, 2.7.1.2), no gene assigned.
- ITP + beta-D-Glucosamine → H+ + IDP + D-Glucosamine phosphate in the cytosol. ITP:D-glucosamine 6-phosphotransferase (EC 2.7.1.1, 2.7.1.2), no gene assigned.
- dATP + beta-D-Glucosamine → H+ + D-Glucosamine phosphate + dADP in the cytosol. dATP:D-glucosamine 6-phosphotransferase (EC 2.7.1.1, 2.7.1.2), no gene assigned.
- ATP + FRUCTOSE → H+ + ADP + 6-O-phosphonato-beta-D-fructofuranose in the cytosol. ATP:D-fructose 6-phosphotransferase (EC 2.7.1.4), no gene assigned.